Urea cycle in Pseudomonas aeruginosa PACS2
Subsystem of AGORA2 Pseudomonas aeruginosa PACS2, a genome-scale metabolic model of Pseudomonas aeruginosa PACS2, version 2.01. It holds 9 reactions and 17 genes.
Reactions are grouped by the subsystem they have in other AGORA2 strains.

reaction | equation | compartment | EC | gene rule | PMID
N-acetylglutamate synthase | Acetyl-CoA + L-glutamate => N-acetyl-L-glutamate(2-) + CoA + H+ | cytoplasm | 2.3.1.1 | 388272.4.1080_19_1.peg or 388272.4.1080_19_1.peg or 388272.4.5637_1.peg | -
Acetylornithine deacetylase, reversible | N(2)-acetyl-L-ornithine + H2O <=> Acetate + Ornithine | cytoplasm | 3.5.1.14, 3.5.1.16 | 388272.4.272.peg or 388272.4.553_8.peg | -
Glycine Amidinotransferase, Cytosolic | L-arginine + Glycine <=> guanidinoacetic acid + Ornithine | cytoplasm | 2.1.4.1 | WP_009876707.1 or A0K_RS17980 | -
ornithine carbamoyltransferase | Carbamoyl phosphate + Ornithine <=> L-citrulline + H+ + phosphate | cytoplasm | 2.1.3.3 | 388272.4.4308_21.peg or 388272.4.5603_21.peg | -
Ornithine Decarboxylase | H+ + Ornithine => CO2 + Putrescine | cytoplasm | 4.1.1.17 | WP_003094617.1 or A0K_RS28765 or WP_003118055.1 | -
Spermidine Synthase | S-Adenosylmethioninamine + Putrescine => 5-Methylthioadenosine + H+ + Spermidine | cytoplasm | 2.5.1.16 | WP_003120347.1 or A0K_RS26085 or WP_003102234.1 or A0K_RS11395 | -
N-acetyl-g-glutamyl-phosphate reductase | 2-acetamido-5-oxopentanoate + NADP+ + phosphate <=> N-acetyl-L-gamma-glutamyl phosphate(3-) + H+ + NADPH | cytoplasm | 1.2.1.38 | 388272.4.5760.peg | -
Arginase | L-arginine + H2O => Ornithine + Urea | cytoplasm | 3.5.3.1 | WP_003141831.1 | -
L-Glutamate 5-Semialdehyde Dehydratase (Spontaneous) | L-Glutamate 5-semialdehyde => 1-Pyrroline-5-carboxylate + H2O + H+ | cytoplasm | - | - | -

Genes: 388272.4.1080_19_1.peg, 388272.4.5637_1.peg, 388272.4.272.peg, 388272.4.553_8.peg, 388272.4.5760.peg, WP_003141831.1, WP_009876707.1, A0K_RS17980, 388272.4.4308_21.peg, 388272.4.5603_21.peg, WP_003094617.1, A0K_RS28765, WP_003118055.1, WP_003120347.1, A0K_RS26085, WP_003102234.1, A0K_RS11395